A KEGG organism pathway
Organism: Sporosarcina sp. FA9 (Prokaryotes > Bacteria > Bacilli > Sporosarcina)
Derived from the reference map by orthology, which does not show that the pathway is active here.
Only part of this genome's gene assignments is listed here.

Reactions
- dTMP => dTDP. ATP + dTMP <=> ADP + dTDP (R02094, EC 2.7.4.9). Catalysed by dTMP kinase: tmk (ACP8HH_18760).
- UMP <=> UDP. ATP + UMP <=> ADP + UDP (R00158, EC 2.7.4.22). Catalysed by uridylate kinase: pyrH (ACP8HH_06810).
- Hypoxanthine => IMP. IMP + Diphosphate <=> Hypoxanthine + 5-Phospho-alpha-D-ribose 1-diphosphate (R01132, EC 2.4.2.8). Catalysed by hypoxanthine phosphoribosyltransferase: hpt (ACP8HH_18955).
- Guanine => GMP. GMP + Diphosphate <=> Guanine + 5-Phospho-alpha-D-ribose 1-diphosphate (R01229, EC 2.4.2.8). Catalysed by hypoxanthine phosphoribosyltransferase: hpt.
- dUMP => dUDP. ATP + dUMP <=> ADP + dUDP (R02098, EC 2.7.4.9). Catalysed by dTMP kinase: tmk.
- Xanthine => Xanthosine 5'-phosphate. Xanthosine 5'-phosphate + Diphosphate <=> Xanthine + 5-Phospho-alpha-D-ribose 1-diphosphate (R02142, EC 2.4.2.8). Catalysed by hypoxanthine phosphoribosyltransferase: hpt.

Name of this pathway: Nucleotide metabolism - Sporosarcina sp. FA9
KEGG pathway spoq01232
Class: Pathway map
